Cardiolipin Biosynthesis CL(i-15:0/18:0/a-21:0/i-21:0) (SMP0698624)

Organism: Rattus norvegicus
Category: Metabolite Pathway / Metabolic
Propagated by homology from SMP0240431

Description
Cardiolipin (CL) is an important component of the inner mitochondrial membrane where it constitutes about 20% of the total lipid composition. It is essential for the optimal function of numerous enzymes that are involved in mitochondrial energy metabolism (Wikipedia). Cardiolipin biosynthesis occurs mainly in the mitochondria, but there also exists an alternative synthesis route for CDP-diacylglycerol that takes place in the endoplasmic reticulum. This second route may supplement this pathway. All membrane-localized enzymes are coloured dark green in the image. First, dihydroxyacetone phosphate (or glycerone phosphate) from glycolysis is used by the cytosolic enzyme glycerol-3-phosphate dehydrogenase [NAD(+)] to synthesize sn-glycerol 3-phosphate. Second, the mitochondrial outer membrane enzyme glycerol-3-phosphate acyltransferase esterifies an acyl-group to the sn-1 position of sn-glycerol 3-phosphate to form 1-acyl-sn-glycerol 3-phosphate (lysophosphatidic acid or LPA). Third, the enzyme 1-acyl-sn-glycerol-3-phosphate acyltransferase converts LPA into phosphatidic acid (PA or 1,2-diacyl-sn-glycerol 3-phosphate) by esterifying an acyl-group to the sn-2 position of the glycerol backbone. PA is then transferred to the inner mitochondrial membrane to continue cardiolipin synthesis. Fourth, magnesium-dependent phosphatidate cytidylyltransferase catalyzes the conversion of PA into CDP-diacylglycerol. Fifth, CDP-diacylglycerol--glycerol-3-phosphate 3-phosphatidyltransferase synthesizes phosphatidylglycerophosphate (PGP). Sixth, phosphatidylglycerophosphatase and protein-tyrosine phosphatase dephosphorylates PGP to form phosphatidylglycerol (PG). Last, cardiolipin synthase catalyzes the synthesis of cardiolipin by transferring a phosphatidyl group from a second CDP-diacylglycerol to PG. It requires a divalent metal cation cofactor.

References
PMID 15057822, PMID 22673903, PMID 15489334, PMID 15632090